Phosphonate and phosphinate metabolism in an organism or community that the file does not name
Subsystem of SyringaeB728a (uditakankananonononono/mega27-02-virtual-cell), a genome-scale metabolic model of an organism or community that the file does not name. It holds 3 reactions and 1 gene.
The model file names no subsystems; reactions are grouped by the subsystem or pathway that their identifiers have in BiGG, VMH, KEGG or MetaCyc, so a group may be only a fragment of its pathway.

1. 2 aminoethylphosphonate pyruvate transaminase
   2-Aminoethylphosphonate + Pyruvate ⇌ L-Alanine + Phosphonoacetaldehyde + H+  (cytosol)

2. Phosphonoaldehyde dehydrogenase   NADH
   NADH + O2 + Phosphonoacetaldehyde ⇌ H2O + NAD+ + Phosphonoacetate  (cytosol)

3. Phosphonoacetate hydrolase
   H2O + Phosphonoacetate → Acetate + Phosphate  (cytosol)
   Genes: Psyr_0863